Folate Metabolism in Clostridium formicaceticum ATCC 27076
Subsystem of EMBL GEMs Clostridium formicaceticum ATCC 27076, a genome-scale metabolic model of Clostridium formicaceticum ATCC 27076. It holds 15 reactions and 15 genes.
The model file names no subsystems; reactions are grouped by the subsystem or pathway that their identifiers have in BiGG, VMH, KEGG or MetaCyc, so a group may be only a fragment of its pathway.

1. Alkaline phosphatase  Dihydroneopterin (AKP1), EC 3.1.3.1
   2-Amino-4-hydroxy-6-(erythro-1,2,3-trihydroxypropyl)dihydropteridine triphosphate + 3 H2O -> Dihydroneopterin + 2 H+ + 3 Phosphate  (cytosol)
   Genes: WP_070973128.1

2. Formimidoyltransferase cyclodeaminase reversible (FTCD), EC 4.3.1.4
   2 H+ + 5forthf c -> 5,10-Methenyltetrahydrofolate + Ammonium  (cytosol)

3. Methenyltetrahydrofolate cyclohydrolase (MTHFC), EC 3.5.4.9
   H2O + 5,10-Methenyltetrahydrofolate <-> 10-Formyltetrahydrofolate + H+  (cytosol)
   Genes: WP_070967887.1 or WP_070967890.1

4. Methylenetetrahydrofolate dehydrogenase (NADP) (MTHFD), EC 1.5.1.5
   5,10-Methylenetetrahydrofolate + NADP+ <-> 5,10-Methenyltetrahydrofolate + NADPH  (cytosol)
   Genes: WP_070967890.1

5. Tetrahydrofolate aminomethyltransferase (THFAT), EC 2.1.2.10
   H2O + 5,10-Methenyltetrahydrofolate -> 5-Formyltetrahydrofolate + H+  (cytosol)
   Genes: WP_081562213.1

6. Aminomethyltransferase (FOMETRi), EC 2.1.2.10
   5-Formyltetrahydrofolate + H+ -> H2O + 5,10-Methenyltetrahydrofolate  (cytosol)
   Genes: WP_081562180.1

7. 5 formethyltetrahydrofolate cyclo ligase (FTHFCL), EC 6.3.3.2
   5-Formyltetrahydrofolate + ATP -> ADP + 5,10-Methenyltetrahydrofolate + Phosphate  (cytosol)
   Genes: WP_081562180.1

8. 5-Formyltetrahydrofolate (GLUFT), EC 2.1.2.5
   5-Formyltetrahydrofolate + L-Glutamate + H+ -> 5,6,7,8-Tetrahydrofolate + N-Formyl-L-glutamate  (cytosol)
   Genes: WP_070963724.1

9. Formate-tetrahydrofolate ligase (FTHFLi), EC 6.3.4.3
   ATP + Formate + 5,6,7,8-Tetrahydrofolate -> 10-Formyltetrahydrofolate + ADP + Phosphate  (cytosol)
   Genes: WP_070967884.1

10. Formimidoyltransferase cyclodeaminase (GLUFORT), EC 4.3.1.4
   L-Glutamate + 5forthf c <-> H+ + 5,6,7,8-Tetrahydrofolate + N-Formimidoyl-L-glutamate  (cytosol)
   Genes: WP_070963724.1

11. Glycine Cleavage System (GLYCL), EC 2.1.2.10
   Glycine + NAD+ + 5,6,7,8-Tetrahydrofolate -> CO2 + 5,10-Methylenetetrahydrofolate + NADH + Ammonium  (cytosol)
   Genes: WP_070964709.1 and WP_070964712.1 and WP_070967899.1 and WP_070967913.1 and WP_070972626.1

12. 5 10 methylenetetrahydrofolatereductase  NADPH (MTHFR3), EC 1.5.1.20
   2 H+ + 5,10-Methylenetetrahydrofolate + NADPH -> 5-Methyltetrahydrofolate + NADP+  (cytosol)
   Genes: WP_070972030.1

13. Glycolaldehyde dehydrogenase (GCALDD), EC 1.2.1.21
   Glycolaldehyde + H2O + NAD+ -> Glycolate + 2 H+ + NADH  (cytosol)

14. 2-amino-4-hydroxy-6-hydroxymethyldihydropteridine diphosphokinase (HPPK)
   ATP + 2 Amino 4 hydroxy 6 hydroxymethyl 7 8 dihydropteridine -> AMP + H+ + 2 Amino 4 hydroxy 6 hydroxymethyl 7 8 dihydropteridine diphosphate  (cytosol)
   Genes: WP_070967636.1

15. Dihydropteroate synthase (FOLD3), EC 2.5.1.15
   4-Aminobenzoate + 2 Amino 4 hydroxy 6 hydroxymethyl 7 8 dihydropteridine diphosphate -> Dihydropteroate + Diphosphate  (cytosol)
   Genes: WP_081561954.1